Organism: Bos taurus
Category: Metabolite Pathway / Metabolic
Propagated by homology from SMP0019531

Description
A triglyceride (TG, triacylglycerol, TAG, or triacylglyceride) is an ester derived from glycerol and three fatty acids. Triglycerides are the main constituents of body fat in humans and other animals, as well as vegetable fat. They are also present in the blood to enable the bidirectional transference of adipose fat and blood glucose from the liver, and are a major component of human skin oils. (Wikipedia) De novo biosynthesis of triglycerides is also known as the phosphatidic acid pathway, and it is mainly associated with the liver and adipose tissue. All membrane-localized enzymes are coloured dark green in the image. First, dihydroxyacetone phosphate (or glycerone phosphate) from glycolysis is used by the cytosolic enzyme glycerol-3-phosphate dehydrogenase [NAD(+)] to synthesize sn-glycerol 3-phosphate. Second, the mitochondrial outer membrane enzyme glycerol-3-phosphate acyltransferase esterifies an acyl-group to the sn-1 position of sn-glycerol 3-phosphate to form 1-acyl-sn-glycerol 3-phosphate (lysophosphatidic acid or LPA). The next three steps are localized to the endoplasmic reticulum membrane. The enzyme 1-acyl-sn-glycerol-3-phosphate acyltransferase converts LPA into phosphatidic acid (1,2-diacyl-sn-glycerol 3-phosphate) by esterifying an acyl-group to the sn-2 position of the glycerol backbone. Next, magnesium-dependent phosphatidate phosphatase catalyzes the conversion of phosphatidic acid into diacylglycerol. Last, the enzyme diacylglycerol O-acyltransferase synthesizes triacylglycerol from diacylglycerol and a fatty acyl-CoA.

Reactions among these elements
1. PA(22:0/16:0) + Water => DG(22:0/16:0/0:0) + Phosphate; catalysed by Phosphatidate phosphatase
2. DG(22:0/16:0/0:0) + Nervonoyl-CoA => TG(22:0/16:0/24:1(15Z)) + Coenzyme A; catalysed by Diacylglycerol O-acyltransferase
3. Dihydroxyacetone phosphate + NADH => Glycerol 3-phosphate + NAD; catalysed by Glycerol-3-phosphate dehydrogenase [NAD(+)], cytoplasmic (GPD1)
4. Docosanoyl-CoA + Glycerol 3-phosphate => Coenzyme A + LysoPA(22:0/0:0); catalysed by Glycerol-3-phosphate acyltransferase (GNPAT)

Proteins
Glycerol-3-phosphate dehydrogenase [NAD(+)], cytoplasmic (GPD1, Q5EA88)

Metabolites
Coenzyme A; DG(22:0/16:0/0:0); Dihydroxyacetone phosphate; Docosanoyl-CoA; Glycerol 3-phosphate; Hydrogen Ion; LysoPA(22:0/0:0); NAD; NADH; Nervonoyl-CoA; PA(22:0/16:0); Phosphate; TG(22:0/16:0/24:1(15Z)); Water

References
PMID 16305752, PMID 16276094, PMID 11860120, PMID 19393038, PMID 11827942, PMID 12077321

Pathway: De Novo Triacylglycerol Biosynthesis TG(22:0/16:0/24:1(15Z)) (SMP0153102)